One subsystem of Bacteroides sp. 3_1_33FAA (cgj-tang/MAMBO_MCMC_run), a genome-scale metabolic model of Bacteroides sp.: 14 reactions and 14 genes.
The model file names no subsystems; reactions are grouped by the subsystem or pathway that their identifiers have in BiGG, VMH, KEGG or MetaCyc, so a group may be only a fragment of its pathway.

1. histidinol-phosphatase, EC 3.1.3.15
   H2O + L-Histidinol phosphate => L-Histidinol + phosphate  (cytosol)
   Genes: 457391.3.peg.754 [g375]

2. histidinol dehydrogenase, EC 1.1.1.23
   H2O + L-Histidinol + 2 NAD+ => 3 H+ + L-histidine + 2 NADH  (cytosol)
   Genes: 457391.3.peg.756 [g373]

3. histidase, EC 4.3.1.3
   L-histidine => Ammonium + Urocanate  (cytosol)
   Genes: 0000000.0.peg.2110 [g371] or 0000000.0.peg.3069 [g372]

4. Urocanase, EC 2.7.4.14
   H2O + Urocanate => 4-Imidazolone-5-propanoate  (cytosol)
   Genes: 0000000.0.peg.3073 [g718]

5. Imidazolonepropionase, EC 3.5.2, 3.5.2.7
   4-Imidazolone-5-propanoate + H2O => N-Formimidoyl-L-glutamate + H+  (cytosol)
   Genes: 0000000.0.peg.3071 [g399]

6. L-histidinol:NAD+ oxidoreductase
   L-Histidinol + NAD+ <=> H+ + L-Histidinal + NADH  (cytosol)
   Genes: 0000000.0.peg.756 [g374]

7. L-histidinal:NAD+ oxidoreductase
   H2O + L-Histidinal + NAD+ => 2 H+ + L-histidine + NADH  (cytosol)
   Genes: 0000000.0.peg.756 [g374]

8. phosphoribosylpyrophosphate synthetase, EC 2.7.6.1
   ATP + alpha-D-Ribose 5-phosphate <=> AMP + H+ + 5-Phospho-alpha-D-ribose 1-diphosphate  (cytosol)
   Genes: 0000000.0.peg.2429 [g597]

9. ATP phosphoribosyltransferase, EC 2.4.2.17
   ATP + 5-Phospho-alpha-D-ribose 1-diphosphate => Diphosphate + 1-(5-Phosphoribosyl)-ATP  (cytosol)
   Genes: 457391.3.peg.757 [g148]

10. phosphoribosyl-ATP pyrophosphatase, EC 3.6.1.31
   H2O + 1-(5-Phosphoribosyl)-ATP => H+ + Diphosphate + 1-(5-Phosphoribosyl)-AMP  (cytosol)
   Genes: 0000000.0.peg.1416 [g591]

11. phosphoribosyl-AMP cyclohydrolase, EC 3.5.4.19
   H2O + 1-(5-Phosphoribosyl)-AMP => 1-(5-Phosphoribosyl)-5-[(5-phosphoribosylamino)methylideneamino]imidazole-4-carboxamide  (cytosol)
   Genes: 0000000.0.peg.1416 [g591]

12. 1-(5-phosphoribosyl)-5-[(5-phosphoribosylamino)methylideneamino)imidazole-4-carboxamide isomerase, EC 5.3.1.16
   1-(5-Phosphoribosyl)-5-[(5-phosphoribosylamino)methylideneamino]imidazole-4-carboxamide <=> 5-[(5-phospho-1-deoxyribulos-1-ylamino)methylideneamino]-1-(5-phosphoribosyl)imidazole-4-carboxamide  (cytosol)
   Genes: 0000000.0.peg.1414 [g594]

13. Imidazole-glycerol-3-phosphate synthase, EC 2.4.2.-
   L-glutamine + 5-[(5-phospho-1-deoxyribulos-1-ylamino)methylideneamino]-1-(5-phosphoribosyl)imidazole-4-carboxamide => 5-Amino-1-(5-Phospho-D-ribosyl)imidazole-4-carboxamide + D-erythro-1-(Imidazol-4-yl)glycerol 3-phosphate + L-glutamate(1-) + H+  (cytosol)
   Genes: 457391.3.peg.1413 [g390] or 457391.3.peg.3725 [g354] or 457391.3.peg.3726 [g355]

14. imidazoleglycerol-phosphate dehydratase, EC 4.2.1.19
   D-erythro-1-(Imidazol-4-yl)glycerol 3-phosphate => H2O + 3-(Imidazol-4-yl)-2-oxopropyl phosphate  (cytosol)
   Genes: 457391.3.peg.754 [g375]

Genes: 457391.3.peg.757, 0000000.0.peg.2110, 0000000.0.peg.3069, 457391.3.peg.756, 0000000.0.peg.756, 457391.3.peg.754, 457391.3.peg.1413, 457391.3.peg.3725, 457391.3.peg.3726, 0000000.0.peg.3071, 0000000.0.peg.1416, 0000000.0.peg.1414, 0000000.0.peg.2429, 0000000.0.peg.3073

Subsystem: Histidine metabolism